# Sulfur metabolism - Bacillus thuringiensis serovar chinensis CT-43
KEGG pathway btc00920
Organism: Bacillus thuringiensis serovar chinensis CT-43 (Prokaryotes > Bacteria > Bacilli > Bacillus)
Genes are placed on KEGG's reference pathway by orthology. The organism may not use every step.
Class: Metabolism > Energy metabolism

[Cysteine biosynthesis, serine => cysteine (module M00021, complete in this genome)]
1. L-Serine => O-Acetyl-L-serine. L-Serine + Acetyl-CoA <=> O-Acetyl-L-serine + CoA (R00586, EC 2.3.1.30). Catalysed by serine O-acetyltransferase: cysE (CT43_CH0085).
2. O-Acetyl-L-serine + Hydrogen sulfide => L-Cysteine. O-Acetyl-L-serine + Hydrogen sulfide <=> L-Cysteine + Acetate (R00897, EC 2.5.1.47). Catalysed by cysteine synthase: cysK1 (CT43_CH0063), cysK2 (CT43_CH1698), CT43_CH2928.

[Assimilatory sulfate reduction, sulfate => H2S (module M00176, partly present)]
1. Sulfate <=> Adenylyl sulfate. ATP + Sulfate <=> Diphosphate + Adenylyl sulfate (R00529, EC 2.7.7.4). Catalysed by sulfate adenylyltransferase: sat (CT43_CH1351).
2. Adenylyl sulfate => 3'-Phosphoadenylyl sulfate. ATP + Adenylyl sulfate <=> ADP + 3'-Phosphoadenylyl sulfate (R00509, EC 2.7.1.25). Catalysed by adenylylsulfate kinase: cysC (CT43_CH1352).
3. 3'-Phosphoadenylyl sulfate => Sulfite. Thioredoxin + 3'-Phosphoadenylyl sulfate <=> Thioredoxin disulfide + Sulfite + Adenosine 3',5'-bisphosphate (R02021, EC 1.8.4.8). Catalysed by phosphoadenosine phosphosulfate reductase: cysH (CT43_CH1350).
4. Sulfite <=> Hydrogen sulfide. Hydrogen sulfide + 3 NADP+ + 3 H2O <=> Sulfite + 3 NADPH + 3 H+ (R00858, EC 1.8.1.2). Catalysed by sulfite reductase (NADPH) flavoprotein alpha-component: CT43_CH4777.

[Further reactions]
  3'-Phosphoadenylyl sulfate => Adenylyl sulfate. 3'-Phosphoadenylyl sulfate + H2O <=> Adenylyl sulfate + Orthophosphate (R00508, EC 3.1.3.7). Catalysed by bifunctional oligoribonuclease and PAP phosphatase NrnA: CT43_CH4627.
  O-Succinyl-L-homoserine + Hydrogen sulfide => Succinate + L-Homocysteine. O-Succinyl-L-homoserine + Hydrogen sulfide <=> L-Homocysteine + Succinate (R01288, EC 2.5.1.48). Catalysed by cystathionine gamma-synthase: metI (CT43_CH4272).
  L-Homocysteine => Hydrogen sulfide. L-Homocysteine + H2O <=> Hydrogen sulfide + Ammonia + 2-Oxobutanoate (R01283, EC 4.4.1.2). Catalysed by cystathionine gamma-lyase / homocysteine desulfhydrase: CT43_CH4389.
  Thiosulfate => Sulfite. Thiosulfate + Cyanide ion <=> Sulfite + Thiocyanate (R01931, EC 2.8.1.1). Catalysed by thiosulfate/3-mercaptopyruvate sulfurtransferase: CT43_CH1501.
  L-Homoserine => O-Succinyl-L-homoserine. Succinyl-CoA + L-Homoserine <=> CoA + O-Succinyl-L-homoserine (R01777, EC 2.3.1.46). Catalysed by homoserine O-acetyltransferase/O-succinyltransferase: CT43_CH4753; homoserine O-succinyltransferase/O-acetyltransferase: metA (CT43_CH5445).
  Alkanesulfonate => Sulfite. Alkanesulfonate + Reduced FMN + Oxygen <=> Aldehyde + FMN + Sulfite + H2O (R07210, EC 1.14.14.5). Catalysed by alkanesulfonate monooxygenase: ssuD (CT43_CH2908).
  Methanesulfonic acid => Sulfite. Methanesulfonic acid + Reduced FMN + Oxygen <=> FMN + Sulfite + H2O + Formaldehyde (R10206, EC 1.14.14.34, 1.14.14.5). Catalysed by alkanesulfonate monooxygenase: ssuD.

[Other genes on the map]
  CT43_CH1042: Sulfate-binding protein [K23163]
  CT43_CH1043: Sulfate transport system permease protein cysT [K02046]
  CT43_CH1044: Sulfate transport system permease protein cysW [K02047]
  CT43_CH1045: Sulfate transport ATP-binding protein [K02045; EC 7.3.2.3]
  CT43_CH2910: alkanesulfonates-binding protein [K15553]
  CT43_CH2909: alkanesulfonate ABC transporter permease [K15554]
  CT43_CH2911: alkanesulfonates transporter ATP-binding protein [K15555; EC 7.6.2.14]

[Modules complete in this genome]
  Cysteine biosynthesis, serine => cysteine (M00021)
